Lactobacillus salivarius strain AH4231 (Tjmoutinho/Lactobacillus): Fatty Acid Degradation
Organism: Ligilactobacillus salivarius
3 reactions and 5 genes.
The model file names no subsystems; reactions are grouped by the subsystem or pathway that their identifiers have in BiGG, VMH, KEGG or MetaCyc, so a group may be only a fragment of its pathway.

1. (S)-3-Hydroxybutanoyl-CoA:NAD+ oxidoreductase (rxn01451_c), EC 1.1.1.211, 1.1.1.35
   NAD + (S)-3-Hydroxybutyryl-CoA ⇌ NADH + H+ + Acetoacetyl-CoA  (cytosol)
   Genes: 1624__SBML_DOTGSBML_DOT__peg_._1928 or 1624__SBML_DOTGSBML_DOT__peg_._1928

2. primary_alcohol:NAD+ oxidoreductase (rxn05871_c), EC 1.1.1.1, 1.1.1.71
   NAD + 1-Alcohol ⇌ NADH + H+ + RCHO  (cytosol)
   Genes: 1624__SBML_DOTGSBML_DOT__peg_._1437 or 1624__SBML_DOTGSBML_DOT__peg_._1788 or 1624__SBML_DOTGSBML_DOT__peg_._1993 or 1624__SBML_DOTGSBML_DOT__peg_._2100

3. Acetyl-CoA:acetyl-CoA C-acetyltransferase (rxn00178_c), EC 2.3.1.9
   2 Acetyl-CoA → CoA + Acetoacetyl-CoA  (cytosol)

Genes: 1624__SBML_DOTGSBML_DOT__peg_._1928, 1624__SBML_DOTGSBML_DOT__peg_._1437, 1624__SBML_DOTGSBML_DOT__peg_._1788, 1624__SBML_DOTGSBML_DOT__peg_._1993, 1624__SBML_DOTGSBML_DOT__peg_._2100